One subsystem of GCA_002925905.1 (dienerlab/2026_strain_course), a genome-scale metabolic model of an organism or community that the file does not name: 13 reactions and 4 genes.

- S-Adenosyl-L-methionine + 2-Hexaprenyl-6-methoxy-1,4-benzoquinone → H+ + S-Adenosyl-homocysteine + 2-Hexaprenyl-3-methyl-6-methoxy-1,4-benzoquinone in the cytosol. rxn03391 (EC 2.1.1.201), encoded by PRDB01000001_1_443.
- S-Adenosyl-L-methionine + 2-Octaprenyl-6-hydroxyphenol ⇌ H+ + S-Adenosyl-homocysteine + 2-Octaprenyl-6-methoxyphenol in the cytosol. S-adenosyl-L-methionine:3-(all-trans-octaprenyl)benzene-1,2-diol 2-O-methyltransferase (EC 2.1.1.222), encoded by PRDB01000009_1_141.
- S-Adenosyl-L-methionine + 3-Demethylubiquinone-9 ⇌ S-Adenosyl-homocysteine + Ubiquinone-9 in the cytosol. S-adenosyl-L-methionine:2-nonaprenyl-3-methyl-5-hydroxy-6-methoxy-1,4-benzoquinone 3-O-methyltransferase (EC 2.1.1.64), encoded by PRDB01000009_1_141.
- S-Adenosyl-L-methionine + 2-Octaprenyl-3-methyl-5-hydroxy-6-methoxy-1,4-benzoquinol ⇌ H+ + S-Adenosyl-homocysteine + Ubiquinol-8 in the cytosol. 5-demethylubiquinone-8 methyltransferase (EC 2.1.1.64), encoded by PRDB01000009_1_141.
- S-Adenosyl-L-methionine + 2-Octaprenyl-3-methyl-5-hydroxy-6-methoxy-1,4-benzoquinone ⇌ H+ + S-Adenosyl-homocysteine + Ubiquinone-8 in the cytosol. 3-demethylubiquinone-9 3-o-methyltransferase (EC 2.1.1.64), encoded by PRDB01000009_1_141.
- S-Adenosyl-L-methionine + 3-Polyprenylcatechol ⇌ H+ + S-Adenosyl-homocysteine + 2-Polyprenyl-6-methoxyphenol in the cytosol. S-adenosyl-L-methionine:3-polyprenylcatechol 1-O-methyltransferase (EC 2.1.1.222), encoded by PRDB01000009_1_141.
- S-Adenosyl-L-methionine + 2-Polyprenyl-3-methyl-5-hydroxy-6-methoxy-1,4-benzoquinone ⇌ H+ + S-Adenosyl-homocysteine + Q in the cytosol. R08781 (EC 2.1.1.64), encoded by PRDB01000009_1_141.
- S-Adenosyl-L-methionine + 2-Octaprenyl-6-methoxy-1,4-benzoquinone → H+ + S-Adenosyl-homocysteine + 2-Octaprenyl-3-methyl-6-methoxy-1,4-benzoquinone in the cytosol. rxn03397_c0 (EC 2.1.1.201), encoded by PRDB01000001_1_443.
- 4-Hydroxybenzoate + all-trans-Hexaprenyl diphosphate → PPi + H+ + 3-Hexaprenyl-4-hydroxybenzoate in the cytosol. rxn03894 (EC 2.5.1.39), encoded by PRDB01000001_1_536.
- 4-Hydroxybenzoate + Solanesyl diphosphate → PPi + H+ + Nonaprenyl-4-hydroxybenzoate in the cytosol. solanesyl-diphosphate:4-hydroxybenzoate nonaprenyltransferase (EC 2.5.1.39), encoded by PRDB01000001_1_536.
- H+ + Nonaprenyl-4-hydroxybenzoate → CO2 + 2-nonaprenylphenol in the cytosol. Phenylacrylic acid decarboxylase (EC 4.1.1.98), encoded by PRDB01000001_1_451.
- S-Adenosyl-L-methionine + 2-Octaprenyl-6-methoxy-1,4-benzoquinol → H+ + S-Adenosyl-homocysteine + 2-Octaprenyl3-methyl-6-methoxy- 1,4-benzoquinol in the cytosol. 2-Octaprenyl-6-methoxy-benzoquinol methylase (EC 2.1.1.201), encoded by PRDB01000001_1_443.
- S-Adenosyl-L-methionine + 2-Polyprenyl-6-methoxy-1,4-benzoquinone → H+ + S-Adenosyl-homocysteine + 2-Polyprenyl-3-methyl-6-methoxy-1,4-benzoquinone in the cytosol. R08774 (EC 2.1.1.201), encoded by PRDB01000001_1_443.

Genes: PRDB01000001_1_443, PRDB01000009_1_141, PRDB01000001_1_536, PRDB01000001_1_451

Subsystem: ubiquinol-9 biosynthesis (prokaryotic)